One subsystem of Path2Models BMID000000141292, a genome-scale metabolic model of Corynebacterium diphtheriae (strain PW8): 14 reactions and 15 genes.
The model assigns no subsystems; reactions are grouped by the KEGG pathway of their KEGG reaction, so a group may be only a fragment of its pathway. Arrows are two-way because the pipeline did not curate directions.

reaction | equation | compartment | EC | gene rule | PMID
4-(2-carboxyphenyl)-4-oxobutanoyl-CoA dehydratase (cyclizing) | H2O + 1,4-dihydroxy-2-naphthoyl-CoA(4-) <=> H(+) + 4-(2'-carboxyphenyl)-4-oxobutyryl-CoA | intracellular | 4.1.3.36 | CDPW8_0420 or MetaCyc_GHZP_426_MONOMER | -
O-Succinylbenzoate:CoA ligase (AMP-forming) | diphosphate(3-) + AMP + 4-(2'-carboxyphenyl)-4-oxobutyryl-CoA <=> CoA + 2-succinatobenzoate + ATP | intracellular | 6.2.1.26 | CDPW8_0419 or MetaCyc_GHZP_425_MONOMER | -
(1R,6R)-6-hydroxy-2-succinylcyclohexa-2,4-diene-1-carboxylate hydrolyase (2-succinylbenzoate-forming) | 2-succinatobenzoate + H2O <=> (1R,6R)-2-(3-carboxylatopropanoyl)-6-hydroxycyclohexa-2,4-diene-1-carboxylate | intracellular | 4.2.1.113 | CDPW8_0421 or MetaCyc_GHZP_427_MONOMER | -
2-succinyl-6-hydroxy-2,4-cyclohexadiene-1-carboxylate synthase | (1R,6R)-2-(3-carboxylatopropanoyl)-6-hydroxycyclohexa-2,4-diene-1-carboxylate + pyruvate <=> 2-succinyl-5-enolpyruvyl-6-hydroxy-3-cyclohexene-1-carboxylate | intracellular | 4.2.99.20 | - | -
2-succinyl-5-enolpyruvyl-6-hydroxy-3-cyclohexene-1-carboxylate synthase | H(+) + 2-oxoglutarate + isochorismate(2-) <=> CO(2) + 2-succinyl-5-enolpyruvyl-6-hydroxy-3-cyclohexene-1-carboxylate | intracellular | 2.2.1.9 | CDPW8_0422 or MetaCyc_GHZP_428_MONOMER | -
all-trans-polyprenyl diphosphate:1,4-dihydroxy-2-naphthoate polyprenyltransferase | 1,4-dihydroxy-2-naphthoate + all-trans-Octaprenyl diphosphate <=> diphosphate(3-) + CO(2) + 2-Demethylmenaquinone | intracellular | 2.5.1.74 | CDPW8_0417 | -
S-adenosyl-L-methione:demethylmenaquinone methyltransferase | H(+) + S-adenosyl-L-homocysteine + Menaquinone <=> S-adenosyl-L-methionine + 2-Demethylmenaquinone | intracellular | 2.1.1.163 | CDPW8_0424 | -
R06859 | H(+) + Phylloquinone + S-adenosyl-L-homocysteine <=> S-adenosyl-L-methionine + demethylphylloquinone | intracellular | 2.1.1.163 | CDPW8_0424 | -
R06858 | 1,4-dihydroxy-2-naphthoate + Phytyl diphosphate <=> diphosphate(3-) + CO(2) + demethylphylloquinone | intracellular | 2.5.1.- | CDPW8_0417 | -
R08774 | S-adenosyl-L-homocysteine + 2-Polyprenyl-3-methyl-6-methoxy-1,4-benzoquinone <=> S-adenosyl-L-methionine + 2-Polyprenyl-6-methoxy-1,4-benzoquinone | intracellular | 2.1.1.201 | CDPW8_0424 | -
methyltransferase | H(+) + S-adenosyl-L-homocysteine + 2-Octaprenyl-3-methyl-6-methoxy-1,4-benzoquinone <=> S-adenosyl-L-methionine + 6-methoxy-2-octaprenyl-1,4-benzoquinone | intracellular | 2.1.1.163, 2.1.1.201 | CDPW8_0424 | -
chorismate hydroxymutase | chorismate(2-) <=> isochorismate(2-) | intracellular | 5.4.4.2, 5.4.99.6 | CDPW8_1091 or MetaCyc_GHZP_1106_MONOMER | -
L-tyrosine:2-oxoglutarate aminotransferase | 2-oxoglutarate + L-tyrosine zwitterion <=> 3-(4-hydroxyphenyl)pyruvate + L-glutamate | intracellular | 2.6.1.1, 2.6.1.5, 2.6.1.57, 2.6.1.9 | CDPW8_0139 or CDPW8_1554 or CDPW8_1673 | -
1,4-dihydroxy-2-naphthoyl-CoA hydrolase | H2O + 1,4-dihydroxy-2-naphthoyl-CoA(4-) <=> H(+) + CoA + 1,4-dihydroxy-2-naphthoate | intracellular | 3.1.2.28 | - | -

Subsystem: Ubiquinone and other terpenoid-quinone biosynthesis